Cardiolipin Biosynthesis CL(a-13:0/18:2(9Z,11Z)/i-19:0/a-25:0) (SMP0043560, PW044464)

Organism: Homo sapiens
Category: Disease

Summary:
Cardiolipin (CL) is an important component of the inner mitochondrial membrane where it constitutes about 20% of the total lipid composition. It is essential for the optimal function of numerous enzymes that are involved in mitochondrial energy metabolism. (Wikipedia) Cardiolipin biosynthesis occurs mainly in the mitochondria, but there also exists an alternative synthesis route for CDP-diacylglycerol that takes place in the endoplasmic reticulum. This second route may supplement this pathway. All membrane-localized enzymes are coloured dark green in the image. First, dihydroxyacetone phosphate (or glycerone phosphate) from glycolysis is used by the cytosolic enzyme glycerol-3-phosphate dehydrogenase [NAD(+)] to synthesize sn-glycerol 3-phosphate. Second, the mitochondrial outer membrane enzyme glycerol-3-phosphate acyltransferase esterifies an acyl-group to the sn-1 position of sn-glycerol 3-phosphate to form 1-acyl-sn-glycerol 3-phosphate (lysophosphatidic acid or LPA). Third, the enzyme 1-acyl-sn-glycerol-3-phosphate acyltransferase converts LPA into phosphatidic acid (PA or 1,2-diacyl-sn-glycerol 3-phosphate) by esterifying an acyl-group to the sn-2 position of the glycerol backbone. PA is then transferred to the inner mitochondrial membrane to continue cardiolipin synthesis. Fourth, magnesium-dependent phosphatidate cytidylyltransferase catalyzes the conversion of PA into CDP-diacylglycerol. Fifth, CDP-diacylglycerol--glycerol-3-phosphate 3-phosphatidyltransferase synthesizes phosphatidylglycerophosphate (PGP). Sixth, phosphatidylglycerophosphatase and protein-tyrosine phosphatase dephosphorylates PGP to form phosphatidylglycerol (PG). Last, cardiolipin synthase catalyzes the synthesis of cardiolipin by transferring a phosphatidyl group from a second CDP-diacylglycerol to PG. It requires a divalent metal cation cofactor. Newly synthesized cardiolipins undergo remodeling, a process carried out by the enzyme tafazzin. A mutated tafazzin gene disrupts this post-synthetic remodeling and causes Barth syndrome (BTHS), an X-linked human disease (PMID: 16973164). BTHS patients seem to lack acyl specificity and consequently, many potential cardiolipin species can exist (PMID: 16226238).

Reactions:
1. NADH + Dihydroxyacetone phosphate + Hydrogen Ion => NAD + Glycerol 3-phosphate; catalyst: Glycerol-3-phosphate dehydrogenase [NAD(+)], cytoplasmic (GPD1)
2. Anteisotridecanoyl-CoA + Glycerol 3-phosphate => Coenzyme A + LPA(a-13:0/0:0); catalyst: Glycerol-3-phosphate acyltransferase 1, mitochondrial (GPAM)
3. LPA(a-13:0/0:0) + (9Z,11Z)-Octadecadienoyl-CoA => Coenzyme A + PA(a-13:0/18:2(9Z,11Z)); catalyst: 1-acyl-sn-glycerol-3-phosphate acyltransferase epsilon (AGPAT5)
4. Cytidine triphosphate + PA(a-13:0/18:2(9Z,11Z)) => CDP-DG(a-13:0/18:2(9Z,11Z)) + Pyrophosphate; catalyst: Phosphatidate cytidylyltransferase 2 (CDS2); EC 2.7.7.41
5. CDP-DG(a-13:0/18:2(9Z,11Z)) + Glycerol 3-phosphate => Cytidine monophosphate + PGP(a-13:0/18:2(9Z,11Z)); catalyst: CDP-diacylglycerol--glycerol-3-phosphate 3-phosphatidyltransferase, mitochondrial (PGS1); EC 2.7.8.5
6. Water + PGP(a-13:0/18:2(9Z,11Z)) => PG(a-13:0/18:2(9Z,11Z)) + Phosphate; catalyst: Phosphatidylglycerophosphatase and protein-tyrosine phosphatase 1 (PTPMT1)
7. PG(a-13:0/18:2(9Z,11Z)) + CDP-DG(i-19:0/a-25:0) => Cytidine monophosphate + CL(a-13:0/18:2(9Z,11Z)/i-19:0/a-25:0); catalyst: Cardiolipin synthase (CRLS1)

Linked pathways:
Glycolysis via Dihydroxyacetone phosphate

Proteins:
Phosphatidate cytidylyltransferase 2 (CDS2, O95674); Cardiolipin synthase (CRLS1, Q9UJA2); CDP-diacylglycerol--glycerol-3-phosphate 3-phosphatidyltransferase, mitochondrial (PGS1, Q32NB8); Glycerol-3-phosphate acyltransferase 1, mitochondrial (GPAM, Q9HCL2); Glycerol-3-phosphate dehydrogenase [NAD(+)], cytoplasmic (GPD1, P21695); Phosphatidylglycerophosphatase and protein-tyrosine phosphatase 1 (PTPMT1, Q8WUK0); 1-acyl-sn-glycerol-3-phosphate acyltransferase epsilon (AGPAT5, Q9NUQ2)

Metabolites:
(9Z,11Z)-Octadecadienoyl-CoA; Anteisotridecanoyl-CoA; CDP-DG(a-13:0/18:2(9Z,11Z)); CDP-DG(i-19:0/a-25:0); CL(a-13:0/18:2(9Z,11Z)/i-19:0/a-25:0); Coenzyme A; Cytidine monophosphate; Cytidine triphosphate; Dihydroxyacetone phosphate; Glycerol 3-phosphate; Hydrogen Ion; LPA(a-13:0/0:0); NAD; NADH; PA(a-13:0/18:2(9Z,11Z)); PG(a-13:0/18:2(9Z,11Z)); PGP(a-13:0/18:2(9Z,11Z)); Phosphate; Pyrophosphate; Water

References:
PMID 16678169, PMID 21173190, PMID 22409430, PMID 18238778, PMID 16460752, PMID 24549054, PMID 7772607, PMID 14702039, PMID 17974005